bin_066 (David-Lee86/min-com-choc): S-adenosyl-L-methionine salvage I
Organism: an organism or community that the file does not name
4 reactions and 5 genes.

1. S-Adenosyl-L-homocysteine homocysteinylribohydrolase
   S-adenosyl-L-homocysteine + H2O => S-ribosyl-L-homocysteine + adenine  (cytosol)
   Genes: bin_066_contig14_13539_14234_-

2. S-(5-deoxy-D-ribos-5-yl)-L-homocysteine homocysteine-lyase
   S-ribosyl-L-homocysteine => L-homocysteine + autoinducer 2  (cytosol)
   Genes: bin_066_contig3_25711_26190_+

3. 5-methyltetrahydropteroyltri-L-glutamate:L-homocysteine S-methyltransferase
   5-methyltetrahydropteroyl tri-L-glutamate + L-homocysteine => tetrahydropteroyl tri-L-glutamate + L-methionine  (cytosol)
   Genes: bin_066_contig20_386816_389086_+

4. ATP:L-methione S-adenosyltransferase
   ATP + L-methionine + H2O => S-adenosyl-L-methionine + phosphate + diphosphate  (cytosol)
   Genes: (bin_066_contig30_46423_47214_-) or (bin_066_contig30_47274_47624_-)